blankName (saracardoso/Metabolic_Models): Tricarboxylic acid cycle and glyoxylate/dicarboxylate metabolism
Organism: Homo sapiens
47 reactions and 53 genes.

1. MAR04111, EC 1.1.1.42
   H+ + oxalosuccinate → AKG + CO2  (cytosol)
   Genes: IDH1 or IDH2
   Evidence: PMID 16489927, 9866202

2. MAR04112, EC 1.1.1.42
   H+ + oxalosuccinate → AKG + CO2  (mitochondria)
   Genes: IDH1 or IDH2
   Evidence: PMID 16489927, 9866202

3. MAR04209, EC 1.2.4.2
   AKG + H+ + thiamin-PP → 3-carboxy-1-hydroxypropyl-ThPP + CO2  (mitochondria)
   Genes: OGDH or DHTKD1 or OGDHL
   Evidence: PMID 10676873, 3207422 Closed in the default model.

4. MAR06413, EC 1.2.4.2
   3-carboxy-1-hydroxypropyl-ThPP + lipoamide → S-succinyldihydrolipoamide + thiamin-PP  (mitochondria)
   Genes: OGDH or DHTKD1 or OGDHL
   Evidence: PMID 10676873 Closed in the default model.

5. MAR06414, EC 2.3.1.61
   CoA + S-succinyldihydrolipoamide → dihydrolipoamide + succinyl-CoA  (mitochondria)
   Genes: DLST
   Evidence: PMID 8076640, 9620315 Closed in the default model.

6. MAR03787, EC 2.8.3.5
   acetoacetate + succinyl-CoA → acetoacetyl-CoA + succinate  (mitochondria)
   Genes: OXCT1 or OXCT2
   Evidence: PMID 8751852 Closed in the default model.

7. MAR04147, EC 6.2.1.4
   CoA + GTP + succinate ⇌ GDP + Pi + succinyl-CoA  (mitochondria)
   Genes: (SUCLG1 and SUCLG2) or (SUCLA2 and SUCLG1)
   Evidence: PMID 2943604, 3422742, 3956747, 9765291

8. MAR04152, EC 6.2.1.5
   ADP + Pi + succinyl-CoA ⇌ ATP + CoA + succinate  (mitochondria)
   Genes: (SUCLG1 and SUCLG2) or (SUCLA2 and SUCLG1)
   Evidence: PMID 2943604, 3956747, 9765291

9. MAR08743, EC 1.3.5.1
   FADH2 + fumarate ⇌ FAD + succinate  (mitochondria)
   Genes: SDHA and SDHB and SDHC and SDHD

10. MAR05297, EC 1.2.4.2
   AKG + CoA + NAD+ → CO2 + NADH + succinyl-CoA  (mitochondria)
   Genes: DLD and OGDH and DLST
   Evidence: PMID 18004749, 18206986, 3207422 Closed in the default model.

11. MAR06411, EC 1.2.4.2
   AKG + H+ + lipoamide → CO2 + S-succinyldihydrolipoamide  (mitochondria)
   Genes: OGDH or DHTKD1 or OGDHL
   Evidence: PMID 10676873 Closed in the default model.

12. MAR04113, EC 1.1.1.42
   H+ + oxalosuccinate → AKG + CO2  (peroxisome)
   Genes: IDH1 or IDH2
   Evidence: PMID 16489927, 9866202

13. MAR04149, EC 2.3.3.8
   ATP + citrate + CoA → acetyl-CoA + ADP + OAA + Pi  (cytosol)
   Genes: ACLY
   Evidence: PMID 1371749, 7417478

14. MAR04139, EC 1.1.1.37
   H+ + NADH + OAA → malate + NAD+  (cytosol)
   Genes: MDH1 or MDH1B
   Evidence: PMID 6625603, 7305925 Closed in the default model.

15. MAR04408, EC 4.2.1.2
   fumarate + H2O ⇌ malate  (cytosol)
   Genes: FH
   Evidence: PMID 7287666

16. MAR04410, EC 4.2.1.2
   fumarate + H2O ⇌ malate  (mitochondria)
   Genes: FH
   Evidence: PMID 7287666

17. MAR04141, EC 1.1.1.37
   H+ + NADH + OAA ⇌ malate + NAD+  (mitochondria)
   Genes: MDH2
   Evidence: PMID 6625603, 7305925

18. MAR04454, EC 4.2.1.3
   citrate ⇌ isocitrate  (cytosol)
   Genes: ACO1 or IREB2
   Evidence: PMID 15263083, 16511074

19. MAR00710, EC 1.1.1.42
   isocitrate + NADP+ → AKG + CO2 + NADPH  (cytosol)
   Genes: IDH1 or IDH2
   Evidence: PMID 10521434, 15173171

20. MAR04585, EC 1.1.1.42
   H+ + NADPH + oxalosuccinate ⇌ isocitrate + NADP+  (cytosol)
   Genes: IDH1 or IDH2
   Evidence: PMID 10521434, 16489927, 9866202

21. MAR04458, EC 4.2.1.3
   cis-aconitate + H2O ⇌ citrate  (mitochondria)
   Genes: ACO2 or ACO1
   Evidence: PMID 15263083, 16511074

22. MAR04145, EC 2.3.3.1, 2.3.3.3
   citrate + CoA + H+ ⇌ acetyl-CoA + H2O + OAA  (mitochondria)
   Genes: CS
   Evidence: PMID 12549038

23. MAR04456, EC 4.2.1.3
   citrate ⇌ isocitrate  (mitochondria)
   Genes: ACO2 or ACO1
   Evidence: PMID 15263083, 16511074

24. MAR03957, EC 1.1.1.41
   isocitrate + NAD+ → AKG + CO2 + NADH  (mitochondria)
   Genes: IDH3G or IDH3B or IDH3A Closed in the default model.

25. MAR03958, EC 1.1.1.42
   isocitrate + NADP+ → AKG + CO2 + NADPH  (mitochondria)
   Genes: IDH1 or IDH2

26. MAR04586, EC 1.1.1.42
   H+ + NADPH + oxalosuccinate ⇌ isocitrate + NADP+  (mitochondria)
   Genes: IDH1 or IDH2
   Evidence: PMID 10521434, 16489927, 9866202

27. MAR04588, EC 1.1.1.42
   H+ + NADH + oxalosuccinate ⇌ isocitrate + NAD+  (mitochondria)
   Genes: IDH1 or IDH2
   Evidence: PMID 10521434, 16489927, 18484410, 9866202

28. MAR04589, EC 4.2.1.3
   cis-aconitate + H2O ⇌ isocitrate  (mitochondria)
   Genes: ACO2 or ACO1
   Evidence: PMID 15263083, 16511074

29. MAR05294, EC 4.1.-.-
   citrate → acetate + OAA  (mitochondria)
   Genes: CLYBL
   Evidence: PMID 11741334 Closed in the default model.

30. MAR04465, EC 1.1.1.79, 1.1.1.81
   H+ + hydroxypyruvate + NADPH → glycerate + NADP+  (cytosol)
   Genes: GRHPR
   Evidence: PMID 2689175, 4835376, 8120891, 9463747

31. MAR08781
   ATP + glycerate → 2-phospho-D-glycerate + ADP + H+  (cytosol) Closed in the default model.

32. MAR04587, EC 1.1.1.42
   H+ + NADPH + oxalosuccinate ⇌ isocitrate + NADP+  (peroxisome)
   Genes: IDH1 or IDH2
   Evidence: PMID 10521434, 16489927, 9866202

33. MAR04652, EC 1.3.5.1
   fumarate + ubiquinol → succinate + ubiquinone  (mitochondria)
   Genes: SDHA and SDHB and SDHC and SDHD
   Evidence: PMID 2843227 Closed in the default model.

34. MAR07706, EC 1.1.3.15
   glycolate + O2 → glyoxalate + H2O2  (peroxisome)
   Genes: HAO1 or HAO2 Closed in the default model.

35. MAR07704, EC 1.1.3.15
   glyoxalate + H2O + O2 → H+ + H2O2 + oxalate  (peroxisome)
   Genes: HAO1 or HAO2 Closed in the default model.

36. MAR08772, EC 2.7.1.3
   ATP + D-xylulose → ADP + D-xylulose-1-phosphate + H+  (cytosol)
   Genes: KHK Closed in the default model.

37. MAR08773, EC 4.1.2.13
   D-xylulose-1-phosphate → DHAP + glycolaldehyde  (cytosol)
   Genes: ALDOC or ALDOB or ALDOA or LOC112694756 Closed in the default model.

38. MAR08775, EC 1.2.1.4, 1.2.1.5
   glycolaldehyde + H2O + NAD+ → glycolate + 2 H+ + NADH  (cytosol)
   Genes: ALDH3B1 or ALDH3A2 or ALDH3A1 or ALDH3B2 or ALDH9A1 or ALDH7A1 or ALDH1A3 Closed in the default model.

39. MAR08774
   H+ + hydroxypyruvate → CO2 + glycolaldehyde  (cytosol) Closed in the default model.

40. MAR08777
   H+ + hydroxypyruvate → CO2 + glycolaldehyde  (mitochondria) Closed in the default model.

41. MAR08778, EC 1.2.1.3
   glycolaldehyde + H2O + NAD+ → glycolate + 2 H+ + NADH  (mitochondria)
   Genes: ALDH3A2 or ALDH2 or ALDH1B1 or ALDH9A1 or ALDH7A1 Closed in the default model.

42. MAR08779
   glyoxalate + H+ + NADPH → glycolate + NADP+  (mitochondria)
   Genes: GRHPR

43. MAR08780, EC 1.1.1.27
   glyoxalate + H2O + NAD+ → 2 H+ + NADH + oxalate  (cytosol)
   Genes: LDHB or UEVLD or LDHC or LDHAL6A or LDHD or LDHAL6B

44. MAR08782, EC 1.1.1.79, 1.1.1.81
   H+ + hydroxypyruvate + NADH → glycerate + NAD+  (cytosol)
   Genes: GRHPR

45. Hydroxypyruvate Reductase (NADH) (MAR01453), EC 1.1.1.27
   3 H+ + 2 hydroxypyruvate + NADH → NAD+ + 2 (S)-Glycerate  (cytosol)
   Genes: (LDHB and LDHA) or LDHB or LDHA or LDHC or LDHAL6A or LDHD or LDHAL6B
   Evidence: PMID 14635115, 5635456

46. Malate Dehydrogenase, Peroxisomal (MAR08981)
   NAD+ + malate → H+ + NADH + OAA  (peroxisome)
   Evidence: PMID 17173541 Closed in the default model.

47. Citrate Lyase (MAR11421), EC 4.1.3.6
   citrate → acetate + OAA  (cytosol)
   Genes: CLYBL
   Evidence: PMID 11741334 Closed in the default model.